Pathway: Alanine, aspartate and glutamate metabolism - Bacillus licheniformis DSM 13 = ATCC 14580
KEGG pathway bld00250
Organism: Bacillus licheniformis DSM 13 = ATCC 14580 (Prokaryotes > Bacteria > Bacilli > Bacillus)
Derived from the reference map by orthology, which does not show that the pathway is active here.
Class: Metabolism > Amino acid metabolism

GABA (gamma-Aminobutyrate) shunt (module M00027, partly present)
Step 1: L-Glutamate => 4-Aminobutanoate. Reaction R00261. No gene is listed for this step.
Step 2: 4-Aminobutanoate <=> Succinate semialdehyde. 4-Aminobutanoate + 2-Oxoglutarate <=> Succinate semialdehyde + L-Glutamate (R01648, EC 2.6.1.19). Catalysed by 4-aminobutyrate aminotransferase / (S)-3-amino-2-methylpropionate transaminase / 5-aminovalerate transaminase: gabT (BLi00474).
Step 3: Succinate semialdehyde => Succinate. Succinate semialdehyde + NAD+ + H2O <=> Succinate + NADH + H+ (R00713, EC 1.2.1.16). Catalysed by succinate-semialdehyde dehydrogenase / glutarate-semialdehyde dehydrogenase: gabD (BLi00476). Alternatively: Succinate semialdehyde + NADP+ + H2O <=> Succinate + NADPH + H+ (R00714, EC 1.2.1.16, 1.2.1.79). Catalysed by succinate-semialdehyde dehydrogenase / glutarate-semialdehyde dehydrogenase: gabD.

Further reactions
* L-Glutamate <=> Ammonia + 2-Oxoglutarate. L-Glutamate + NAD+ + H2O <=> 2-Oxoglutarate + Ammonia + NADH + H+ (R00243, EC 1.4.1.2). Catalysed by glutamate dehydrogenase: gudB (BLi02435).
* L-Glutamate <=> Ammonia + 2-Oxoglutarate. L-Glutamate + NADP+ + H2O <=> 2-Oxoglutarate + Ammonia + NADPH + H+ (R00248, EC 1.4.1.13, 1.4.1.4). Catalysed by glutamate dehydrogenase (NADP+): gdhA (BLi02964); glutamate synthase (NADPH) large chain: gltA (BLi02162); glutamate synthase (NADPH) small chain: gltB (BLi02161).
* L-Glutamine + 2-Oxoglutarate => L-Glutamate. 2 L-Glutamate + NADP+ <=> L-Glutamine + 2-Oxoglutarate + NADPH + H+ (R00114, EC 1.4.1.13). Catalysed by glutamate synthase (NADPH) large chain: gltA; glutamate synthase (NADPH) small chain: gltB.
* L-Glutamate => L-Glutamine. ATP + L-Glutamate + Ammonia <=> ADP + Orthophosphate + L-Glutamine (R00253, EC 6.3.1.2). Catalysed by glutamine synthetase: glnA (BLi01993).
* L-Glutamine => Ammonia + L-Glutamate. L-Glutamine + H2O <=> L-Glutamate + Ammonia (R00256, EC 3.5.1.2, 6.3.5.5). Catalysed by glutaminase: glsA (BLi00274), ylaM (BLi01700); carbamoyl-phosphate synthase large subunit: carB (BLi01211), pyrAB (BLi01772); carbamoyl-phosphate synthase small subunit: carA (BLi01210), pyrAA (BLi01771); phosphoribosylformylglycinamidine synthase subunit PurQ / glutaminase: purQ (BLi00698).
* L-Glutamine => Carbamoyl phosphate. 2 ATP + L-Glutamine + HCO3- + H2O <=> 2 ADP + Orthophosphate + L-Glutamate + Carbamoyl phosphate (R00575, EC 6.3.5.5). Catalysed by carbamoyl-phosphate synthase large subunit: carB, pyrAB; carbamoyl-phosphate synthase small subunit: carA, pyrAA.
* 2-Oxoglutaramate => 2-Oxoglutarate. 2-Oxoglutaramate + H2O <=> 2-Oxoglutarate + Ammonia (R00269, EC 3.5.1.3). Catalysed by omega-amidase: mtnU (BLi01513).
* L-Glutamine => D-Glucosamine 6-phosphate. L-Glutamine + D-Fructose 6-phosphate <=> L-Glutamate + D-Glucosamine 6-phosphate (R00768, EC 2.6.1.16). Catalysed by glutamine---fructose-6-phosphate transaminase (isomerizing): glmS (BLi00204).
* L-Glutamine => 5-Phosphoribosylamine. 5-Phosphoribosylamine + Diphosphate + L-Glutamate <=> L-Glutamine + 5-Phospho-alpha-D-ribose 1-diphosphate + H2O (R01072, EC 2.4.2.14). Catalysed by amidophosphoribosyltransferase: purF (BLi00700).
* (S)-1-Pyrroline-5-carboxylate <=> L-Glutamate. (S)-1-Pyrroline-5-carboxylate + NAD+ + 2 H2O <=> L-Glutamate + NADH + H+ (R00707, EC 1.2.1.88). Catalysed by 1-pyrroline-5-carboxylate dehydrogenase: rocA (BLi00374).
* (S)-1-Pyrroline-5-carboxylate <=> L-Glutamate. (S)-1-Pyrroline-5-carboxylate + NADP+ + 2 H2O <=> L-Glutamate + NADPH + H+ (R00708, EC 1.2.1.88). Catalysed by 1-pyrroline-5-carboxylate dehydrogenase: rocA.
* Pyruvate => L-Alanine. L-Alanine + NAD+ + H2O <=> Pyruvate + Ammonia + NADH + H+ (R00396, EC 1.4.1.1). Catalysed by alanine dehydrogenase: ald1 (BLi03382), ald2 (BLi04275).
* 2-Oxosuccinamate => Oxaloacetate. 2-Oxosuccinamate + H2O <=> Oxaloacetate + Ammonia (R00348, EC 3.5.1.3). Catalysed by omega-amidase: mtnU.
* L-Aspartate <=> Oxaloacetate. L-Aspartate + 2-Oxoglutarate <=> Oxaloacetate + L-Glutamate (R00355, EC 2.6.1.1). Catalysed by aspartate aminotransferase: aspB (BLi02372).
* L-Aspartate => Oxaloacetate. L-Aspartate + H2O + Oxygen <=> Oxaloacetate + Ammonia + Hydrogen peroxide (R00357, EC 1.4.3.16). Catalysed by L-aspartate oxidase: nadB (BLi02914).
* L-Asparagine => L-Aspartate. L-Asparagine + H2O <=> L-Aspartate + Ammonia (R00485, EC 3.5.1.1). Catalysed by L-asparaginase: ansA1 (BLi02433), ansA3 (BLi04140).
* L-Aspartate => Fumarate. L-Aspartate <=> Fumarate + Ammonia (R00490, EC 4.3.1.1). Catalysed by aspartate ammonia-lyase: ansB1 (BLi00528), ansB2 (BLi04139).
* L-Aspartate <=> L-Asparagine. ATP + L-Aspartate + L-Glutamine + H2O <=> AMP + Diphosphate + L-Asparagine + L-Glutamate (R00578, EC 6.3.5.4). Catalysed by asparagine synthase (glutamine-hydrolysing): asnO (BLi01174), asnB (BLi03195), BLi04033.
* L-Aspartate => N6-(1,2-Dicarboxyethyl)-AMP. GTP + IMP + L-Aspartate <=> GDP + Orthophosphate + N6-(1,2-Dicarboxyethyl)-AMP (R01135, EC 6.3.4.4). Catalysed by adenylosuccinate synthase: purA (BLi04341).
* N6-(1,2-Dicarboxyethyl)-AMP => Fumarate. N6-(1,2-Dicarboxyethyl)-AMP <=> Fumarate + AMP (R01083, EC 4.3.2.2). Catalysed by adenylosuccinate lyase: purB (BLi00695).
* L-Aspartate => N-Carbamoyl-L-aspartate. Carbamoyl phosphate + L-Aspartate <=> Orthophosphate + N-Carbamoyl-L-aspartate (R01397, EC 2.1.3.2). Catalysed by aspartate carbamoyltransferase catalytic subunit: pyrB (BLi01769).
* L-Aspartate => N-(L-Arginino)succinate. ATP + L-Citrulline + L-Aspartate <=> AMP + Diphosphate + N-(L-Arginino)succinate (R01954, EC 6.3.4.5). Catalysed by argininosuccinate synthase: argG (BLi03084).
* N-(L-Arginino)succinate => Fumarate. N-(L-Arginino)succinate <=> Fumarate + L-Arginine (R01086, EC 4.3.2.1). Catalysed by argininosuccinate lyase: argH (BLi03083).
